KBase model GCF_000227665.2: Porphyrin and chlorophyll metabolism
Organism: Thiomicrospira aerophila AL3
22 reactions and 12 genes.
The model file names no subsystems; reactions are grouped by the subsystem or pathway that their identifiers have in BiGG, VMH, KEGG or MetaCyc, so a group may be only a fragment of its pathway.

- 4 H+ + UroporphyrinogenI <-> 4 CO2 + CoproporphyrinogenI in the cytosol. Uroporphyrinogen I carboxy-lyase (EC 4.1.1.37), encoded by THIAE_RS09845.
- ATP + H+ + Cob(I)yrinate diamide <-> Triphosphate + Adenosyl cobyrinate diamide in the cytosol. ATP:cob(I)yrinic acid-a,c-diamide Cobeta-adenosyltransferase (EC 2.5.1.17), encoded by THIAE_RS06600.
- ATP + H+ + Cobinamide <-> Triphosphate + Adenosyl cobinamide in the cytosol. ATP:cobinamide Cobeta-adenosyltransferase (EC 2.5.1.17), encoded by THIAE_RS06600.
- ATP + Adenosyl cobinamide -> ADP + H+ + Adenosyl cobinamide phosphate in the cytosol. Adenosyl cobinamide kinase (EC 2.7.1.156), no gene assigned.
- GTP + Adenosyl cobinamide phosphate -> PPi + H+ + Adenosylcobinamide-GDP in the cytosol. Adenosyl cobinamide phosphate guanyltransferase (EC 2.7.7.62), no gene assigned.
- alpha-Ribazole + Adenosylcobinamide-GDP -> H+ + GMP + Calomide in the cytosol. Adenosylcobalamin 5'-phosphate synthase (EC 2.7.8.26), no gene assigned.
- 2 5-Aminolevulinate -> 2 H2O + H+ + Porphobilinogen in the cytosol. 5-aminolevulinate hydro-lyase (adding 5-aminolevulinate and cyclizing; porphobilinogen-forming) (EC 4.2.1.24), encoded by THIAE_RS00335.
- H2O + 4 Porphobilinogen -> 4 NH3 + Hydroxymethylbilane in the cytosol. porphobilinogen:(4-[2-carboxyethyl]-3-[carboxymethyl]pyrrol-2-yl)methyltransferase (hydrolysing) (EC 2.5.1.61, 4.3.1.8), encoded by THIAE_RS10130.
- Hydroxymethylbilane -> H2O + UroporphyrinogenIII in the cytosol. Hydroxymethylbilane hydro-lyase(cyclizing) (EC 4.2.1.75), no gene assigned.
- 4 H+ + UroporphyrinogenIII <-> 4 CO2 + CoproporphyrinogenIII in the cytosol. Uroporphyrinogen-III carboxy-lyase (EC 4.1.1.37), encoded by THIAE_RS09845.
- 2 S-Adenosyl-L-methionine + CoproporphyrinogenIII <-> 2 CO2 + 2 L-Methionine + ProtoporphyrinogenIX + 2 5'-Deoxyadenosine in the cytosol. coproporphyrinogen-III:S-adenosyl-L-methionine oxidoreductase(decarboxylating) (EC 1.3.98.3, 1.3.99.22), encoded by THIAE_RS02965.
- O2 + 2 H+ + CoproporphyrinogenIII <-> 2 H2O + 2 CO2 + ProtoporphyrinogenIX in the cytosol. Coproporphyrinogen:oxygen oxidoreductase(decarboxylating) (EC 1.3.3.3), encoded by THIAE_RS10280.
- 3 O2 + 2 ProtoporphyrinogenIX -> 6 H2O + 2 Protoporphyrin in the cytosol. Protoporphyrinogen-IX:oxygen oxidoreductase (EC 1.3.3.4), no gene assigned.
- Protoporphyrin + Fe2+ <-> Heme + 2 H+ in the cytosol. protoheme ferro-lyase (protoporphyrin-forming) (EC 4.99.1.1), encoded by THIAE_RS09040.
- 5-Aminolevulinate <-> L-Glutamate1-semialdehyde in the cytosol. (S)-4-Amino-5-oxopentanoate 4,5-aminomutase (EC 5.4.3.8), encoded by THIAE_RS07675.
- NADPH + H+ + L-Glutamyl-tRNA-Glu <-> NADP + L-Glutamate1-semialdehyde + tRNA-Glu in the cytosol. L-glutamate-semialdehyde: NADP+ oxidoreductase(L-glutamyl-tRNA(Glu)-forming) (EC 1.2.1.70), encoded by THIAE_RS06385.
- ATP + L-Glutamate + tRNA-Glu -> PPi + AMP + H+ + L-Glutamyl-tRNA-Glu in the cytosol. L-Glutamate:tRNA(Glu) ligase (AMP-forming) (EC 6.1.1.17, 6.1.1.24), encoded by THIAE_RS06840.
- 2 H+ + Siroheme <-> Sirohydrochlorin + Fe2+ in the cytosol. S-Adenosyl-L-methionine:uroporphyrin-III C-methyltransferase (EC 4.99.1.4), encoded by THIAE_RS04955.
- O2 + 4 H+ + 4 Fe2+ <-> 2 H2O + 4 fe3 in the cytosol. Fe(II):oxygen oxidoreductase (EC 1.16.3.1), encoded by THIAE_RS08405.
- Nicotinate ribonucleotide + Dimethylbenzimidazole -> H+ + Niacin + alpha-Ribazole 5'-phosphate in the cytosol. Nicotinate-nucleotide:dimethylbenzimidazole phospho-D-ribosyltransferase (EC 2.4.2.21), no gene assigned.
- H2O + alpha-Ribazole 5'-phosphate -> Phosphate + alpha-Ribazole in the cytosol. alpha-ribazole 5-phosphate phosphatase (EC 3.1.3.73), no gene assigned.
- NAD + Precorrin 2 -> NADH + 2 H+ + Sirohydrochlorin in the cytosol. S-Adenosyl-L-methionine:uroporphyrin-III C-methyltransferase (EC 1.3.1.76), no gene assigned.